KBase model GCF_000024865.1: D-Glutamine and D-glutamate metabolism
Organism: Streptosporangium roseum DSM 43021
3 reactions and 3 genes.
The model file names no subsystems; reactions are grouped by the subsystem or pathway that their identifiers have in BiGG, VMH, KEGG or MetaCyc, so a group may be only a fragment of its pathway.

1. UDP-N-acetylmuramate:L-alanine ligase (ADP-forming), EC 6.3.2.8
   ATP + L-Alanine + UDP-MurNAc -> ADP + Phosphate + H+ + UDP-N-acetylmuramoyl-L-alanine  (cytosol)
   Genes: SROS_RS13910

2. UDP-N-acetylmuramoyl-L-alanine:D-glutamate ligase(ADP-forming), EC 6.3.2.9
   ATP + D-Glutamate + UDP-N-acetylmuramoyl-L-alanine -> ADP + Phosphate + H+ + UDP-N-acetylmuramoyl-L-alanyl-D-glutamate  (cytosol)
   Genes: SROS_RS13895

3. glutamate racemase, EC 5.1.1.3
   L-Glutamate <-> D-Glutamate  (cytosol)
   Genes: SROS_RS08340

Genes: SROS_RS13910, SROS_RS13895, SROS_RS08340